GCF_964250425.1 (pascalaldo/bigg_models_data): Murein Biosynthesis
Organism: an organism or community that the file does not name
11 reactions and 6 genes.
The model file names no subsystems; reactions are grouped by the subsystem or pathway that their identifiers have in BiGG, VMH, KEGG or MetaCyc, so a group may be only a fragment of its pathway.

1. Murein D,D-carboxypeptidase (murein5p3p) (periplasm) (MDDCP5pp), EC 3.4.16.4
   H2O + Two linked disacharide pentapeptide and tripeptide murein units (uncrosslinked, middle of chain) => D-Alanine + Two linked disacharide tetrapeptide and tripeptide murein units (uncrosslinked, middle of chain)  (periplasm)
   Genes: CLOINNGCF_964250425_15120

2. Murein polymerizing transglycosylase (MPTG)
   2 Undecaprenyl-diphospho-N-acetylmuramoyl-(N-acetylglucosamine)-L-ala-D-glu-meso-2,6-diaminopimeloyl-D-ala-D-ala [cytosol] => 2 H+ [cytosol] + Two linked disacharide pentapeptide murein units (uncrosslinked, middle of chain) [periplasm] + 2 Undecaprenyl diphosphate [cytosol]
   Genes: CLOINNGCF_964250425_04785 or CLOINNGCF_964250425_08425 or CLOINNGCF_964250425_18175 or CLOINNGCF_964250425_20900 or CLOINNGCF_964250425_21325 or (CLOINNGCF_964250425_04785 and CLOINNGCF_964250425_18175) or (CLOINNGCF_964250425_08425 and CLOINNGCF_964250425_21325) or (CLOINNGCF_964250425_18175 and CLOINNGCF_964250425_21325)

3. Murein crosslinking transpeptidase 1A:(A2pm->D-ala) (periplasm) (MCTP1App)
   Two linked disacharide pentapeptide murein units (uncrosslinked, middle of chain) => D-Alanine + Two disacharide linked murein units, pentapeptide crosslinked tetrapeptide (A2pm->D-ala) (middle of chain)  (periplasm)
   Genes: CLOINNGCF_964250425_04785 or CLOINNGCF_964250425_21325

4. Murein D,D-carboxypeptidase (murein5px4p) (periplasm) (MDDCP1pp), EC 3.4.16.4
   H2O + Two disacharide linked murein units, pentapeptide crosslinked tetrapeptide (A2pm->D-ala) (middle of chain) => D-Alanine + Two disacharide linked murein units, tetrapeptide corsslinked tetrapeptide (A2pm->D-ala) (middle of chain)  (periplasm)
   Genes: CLOINNGCF_964250425_15120

5. Murein crosslinking transpeptidase 1B:(A2pm->A2pm) (periplasm) (MCTP1Bpp)
   Two linked disacharide pentapeptide murein units (uncrosslinked, middle of chain) => D-Alanyl-D-alanine + Two disacharide linked murein units, pentapeptide corsslinked tripeptide (A2pm->A2pm) (middle of chain)  (periplasm)
   Genes: CLOINNGCF_964250425_04785 or CLOINNGCF_964250425_21325

6. Murein D,D-carboxypeptidase (murein5p5p) (periplasm) (MDDCP3pp), EC 3.4.16.4
   H2O + Two linked disacharide pentapeptide murein units (uncrosslinked, middle of chain) => D-Alanine + Two linked disacharide pentapeptide and tetrapeptide murein units (uncrosslinked, middle of chain)  (periplasm)
   Genes: CLOINNGCF_964250425_15120

7. Murein D,D-carboxypeptidase (murein5p4p) (periplasm) (MDDCP4pp), EC 3.4.16.4
   H2O + Two linked disacharide pentapeptide and tetrapeptide murein units (uncrosslinked, middle of chain) => D-Alanine + Two linked disacharide tetrapeptide murein units (uncrosslinked, middle of chain)  (periplasm)
   Genes: CLOINNGCF_964250425_15120

8. Murein L,D-carboxypeptidase (murein4p4p) (periplasm) (MLDCP1Bpp), EC 3.4.17.13
   H2O + Two linked disacharide tetrapeptide murein units (uncrosslinked, middle of chain) => D-Alanine + Two linked disacharide tetrapeptide and tripeptide murein units (uncrosslinked, middle of chain)  (periplasm)

9. Murein polymerizing transglycosylase 2 (three linked units) (MPTG2)
   Two linked disacharide pentapeptide murein units (uncrosslinked, middle of chain) [periplasm] + Undecaprenyl-diphospho-N-acetylmuramoyl-(N-acetylglucosamine)-L-ala-D-glu-meso-2,6-diaminopimeloyl-D-ala-D-ala [cytosol] => H+ [cytosol] + Three linked disacharide pentapeptide murein units (uncrosslinked, middle of chain) [periplasm] + Undecaprenyl diphosphate [cytosol]
   Genes: CLOINNGCF_964250425_04785 or CLOINNGCF_964250425_08425 or CLOINNGCF_964250425_18175 or CLOINNGCF_964250425_21325 or (CLOINNGCF_964250425_04785 and CLOINNGCF_964250425_18175) or (CLOINNGCF_964250425_08425 and CLOINNGCF_964250425_21325) or (CLOINNGCF_964250425_18175 and CLOINNGCF_964250425_21325)

10. Murein crosslinking transpeptidase 1A:(A2pm->D-ala) (periplasm) (MCTP2App)
   Three linked disacharide pentapeptide murein units (uncrosslinked, middle of chain) => 2 D-Alanine + Three disacharide linked murein units (pentapeptide crosslinked tetrapeptide (A2pm->D-ala) tetrapeptide corsslinked tetrapeptide (A2pm->D-ala)) (middle of chain)  (periplasm)
   Genes: CLOINNGCF_964250425_04785 or CLOINNGCF_964250425_21325

11. Murein D,D-carboxypeptidase (murein5px4px4p) (periplasm) (MDDCP2pp), EC 3.4.16.4
   H2O + Three disacharide linked murein units (pentapeptide crosslinked tetrapeptide (A2pm->D-ala) tetrapeptide corsslinked tetrapeptide (A2pm->D-ala)) (middle of chain) => D-Alanine + Three disacharide linked murein units (tetrapeptide crosslinked tetrapeptide (A2pm->D-ala) & tetrapeptide corsslinked tetrapeptide (A2pm->D-ala)) (middle of chain)  (periplasm)
   Genes: CLOINNGCF_964250425_15120